Cardiolipin Biosynthesis CL(i-14:0/i-16:0/i-14:0/i-24:0) (SMP0063116, PW064075)

Organism: Homo sapiens
Category: Disease

Reactions and transport:
1. NADH + Dihydroxyacetone phosphate + Hydrogen Ion => NAD + Glycerol 3-phosphate; catalyst: Glycerol-3-phosphate dehydrogenase [NAD(+)], cytoplasmic (GPD1)
2. Isotetradecanoyl-CoA + Glycerol 3-phosphate => Coenzyme A + LPA(i-14:0/0:0); catalyst: Glycerol-3-phosphate acyltransferase 1, mitochondrial (GPAM)
3. LPA(i-14:0/0:0) + Isohexadecanoyl-CoA => Coenzyme A + PA(i-14:0/i-16:0); catalyst: 1-acyl-sn-glycerol-3-phosphate acyltransferase epsilon (AGPAT5)
4. Cytidine triphosphate + PA(i-14:0/i-16:0) => CDP-DG(i-14:0/i-16:0) + Pyrophosphate; catalyst: Phosphatidate cytidylyltransferase 2 (CDS2); EC 2.7.7.41
5. CDP-DG(i-14:0/i-16:0) + Glycerol 3-phosphate => Cytidine monophosphate + PGP(i-14:0/i-16:0); catalyst: CDP-diacylglycerol--glycerol-3-phosphate 3-phosphatidyltransferase, mitochondrial (PGS1); EC 2.7.8.5
6. Water + PGP(i-14:0/i-16:0) => PG(i-14:0/i-16:0) + Phosphate; catalyst: Phosphatidylglycerophosphatase and protein-tyrosine phosphatase 1 (PTPMT1)
7. PG(i-14:0/i-16:0) + CDP-DG(i-14:0/i-24:0) => Cytidine monophosphate + CL(i-14:0/i-16:0/i-14:0/i-24:0); catalyst: Cardiolipin synthase (CRLS1)

Linked pathways:
Glycolysis via Dihydroxyacetone phosphate

Proteins:
Phosphatidate cytidylyltransferase 2 (CDS2, O95674); Cardiolipin synthase (CRLS1, Q9UJA2); CDP-diacylglycerol--glycerol-3-phosphate 3-phosphatidyltransferase, mitochondrial (PGS1, Q32NB8); Glycerol-3-phosphate acyltransferase 1, mitochondrial (GPAM, Q9HCL2); Glycerol-3-phosphate dehydrogenase [NAD(+)], cytoplasmic (GPD1, P21695); Phosphatidylglycerophosphatase and protein-tyrosine phosphatase 1 (PTPMT1, Q8WUK0); 1-acyl-sn-glycerol-3-phosphate acyltransferase epsilon (AGPAT5, Q9NUQ2)

Metabolites:
CDP-DG(i-14:0/i-16:0); CDP-DG(i-14:0/i-24:0); CL(i-14:0/i-16:0/i-14:0/i-24:0); Coenzyme A; Cytidine monophosphate; Cytidine triphosphate; Dihydroxyacetone phosphate; Glycerol 3-phosphate; Hydrogen Ion; Isohexadecanoyl-CoA; Isotetradecanoyl-CoA; LPA(i-14:0/0:0); NAD; NADH; PA(i-14:0/i-16:0); PG(i-14:0/i-16:0); PGP(i-14:0/i-16:0); Phosphate; Pyrophosphate; Water

Description:
Cardiolipin (CL) is an important component of the inner mitochondrial membrane where it constitutes about 20% of the total lipid composition. It is essential for the optimal function of numerous enzymes that are involved in mitochondrial energy metabolism. (Wikipedia) Cardiolipin biosynthesis occurs mainly in the mitochondria, but there also exists an alternative synthesis route for CDP-diacylglycerol that takes place in the endoplasmic reticulum. This second route may supplement this pathway. All membrane-localized enzymes are coloured dark green in the image. First, dihydroxyacetone phosphate (or glycerone phosphate) from glycolysis is used by the cytosolic enzyme glycerol-3-phosphate dehydrogenase [NAD(+)] to synthesize sn-glycerol 3-phosphate. Second, the mitochondrial outer membrane enzyme glycerol-3-phosphate acyltransferase esterifies an acyl-group to the sn-1 position of sn-glycerol 3-phosphate to form 1-acyl-sn-glycerol 3-phosphate (lysophosphatidic acid or LPA). Third, the enzyme 1-acyl-sn-glycerol-3-phosphate acyltransferase converts LPA into phosphatidic acid (PA or 1,2-diacyl-sn-glycerol 3-phosphate) by esterifying an acyl-group to the sn-2 position of the glycerol backbone. PA is then transferred to the inner mitochondrial membrane to continue cardiolipin synthesis. Fourth, magnesium-dependent phosphatidate cytidylyltransferase catalyzes the conversion of PA into CDP-diacylglycerol. Fifth, CDP-diacylglycerol--glycerol-3-phosphate 3-phosphatidyltransferase synthesizes phosphatidylglycerophosphate (PGP). Sixth, phosphatidylglycerophosphatase and protein-tyrosine phosphatase dephosphorylates PGP to form phosphatidylglycerol (PG). Last, cardiolipin synthase catalyzes the synthesis of cardiolipin by transferring a phosphatidyl group from a second CDP-diacylglycerol to PG. It requires a divalent metal cation cofactor. Newly synthesized cardiolipins undergo remodeling, a process carried out by the enzyme tafazzin. A mutated tafazzin gene disrupts this post-synthetic remodeling and causes Barth syndrome (BTHS), an X-linked human disease (PMID: 16973164). BTHS patients seem to lack acyl specificity and consequently, many potential cardiolipin species can exist (PMID: 16226238).

References:
PMID 16678169, PMID 21173190, PMID 22409430, PMID 18238778, PMID 16460752, PMID 24549054, PMID 7772607, PMID 14702039, PMID 17974005